One subsystem of 1951976.0 (lanl/friendlyNets), a genome-scale metabolic model of Lachnospiraceae bacterium UBA1683: 10 reactions and 10 genes.
The model file names no subsystems; reactions are grouped by the subsystem or pathway that their identifiers have in BiGG, VMH, KEGG or MetaCyc, so a group may be only a fragment of its pathway.

reaction | equation | compartment | EC | gene rule | PMID
5-Amino-2-oxopentanoate:2-oxoglutarate aminotransferase | L-histidinol-phosphate + 2-Oxoglutarate ⇌ imidazole acetol-phosphate + L-Glutamate | cytosol | 2.6.1.9 | MCX4269734.1 | -
1-(5-phospho-D-ribosyl)-ATP:diphosphate phospho-alpha-D-ribosyl-transferase | ATP + PRPP → Phosphoribosyl-ATP + PPi + H+ | cytosol | 2.4.2.17 | MCX4268032.1 or MCX4269903.1 | -
Phosphoribosyl-ATP pyrophosphohydrolase | H2O + Phosphoribosyl-ATP → PPi + 2 H+ + Phosphoribosyl-AMP | cytosol | 3.6.1.31 | MCX4269906.1 | -
1-(5-phospho-D-ribosyl)-AMP 1,6-hydrolase | Phosphoribosyl-AMP + H2O ⇌ phosphoribosylformiminoaicar-phosphate | cytosol | 3.5.4.19 | MCX4269906.1 | -
N-(5'-Phospho-D-ribosylformimino)-5-amino-1- (5''-phospho-D-ribosyl)-4-imidazolecarboxamide ketol-isomerase | H+ + phosphoribosylformiminoaicar-phosphate ⇌ phosphoribulosylformimino-AICAR-phosphate | cytosol | 5.3.1.16 | MCX4270348.1 | -
Imidazole-glycerol-3-phosphate synthase | L-Glutamine + phosphoribulosylformimino-AICAR-phosphate → D-erythro-imidazol-glycerol-phosphate + L-Glutamate + 2 H+ + AICAR | cytosol | 2.4.2.-, 4.1.3.-, 4.3.2.10 | MCX4268784.1 or MCX4268785.1 | -
D-erythro-1-(Imidazol-4-yl)glycerol 3-phosphate hydro-lyase | D-erythro-imidazol-glycerol-phosphate → H2O + imidazole acetol-phosphate | cytosol | 4.2.1.19 | MCX4269905.1 | -
L-Histidinol-phosphate phosphohydrolase | H2O + L-histidinol-phosphate → L-Histidinol + Phosphate | cytosol | 3.1.3.15 | MCX4268570.1 | -
L-Histidinol:NAD+ oxidoreductase | NAD + L-Histidinol ⇌ L-Histidinal + NADH + H+ | cytosol | 1.1.1.23 | MCX4269904.1 | -
L-Histidinal:NAD+ oxidoreductase | H2O + NAD + L-Histidinal → L-Histidine + NADH + 2 H+ | cytosol | 1.1.1.23 | MCX4269904.1 | -

Genes: MCX4269734.1, MCX4268032.1, MCX4269903.1, MCX4268570.1, MCX4269904.1, MCX4269906.1, MCX4270348.1, MCX4268784.1, MCX4268785.1, MCX4269905.1

Subsystem: Histidine metabolism